One subsystem of Ltho_smetana (saranicolesousa/S4WC), a genome-scale metabolic model of an organism or community that the file does not name: 7 reactions and 10 genes.
The model file names no subsystems; reactions are grouped by the subsystem or pathway that their identifiers have in BiGG, VMH, KEGG or MetaCyc, so a group may be only a fragment of its pathway.

1. NADH:ferricytochrome-b5 oxidoreductase (1.6.2.2)
   2 ferricytochrome b5 + NADH(2-) ⇌ 2 ferrocytochrome b5 + H+ + NAD(1-)  (cytosol)
   Genes: XP_002554500.1 or XP_002555361.1

2. ATP:D-glucosamine 6-phosphotransferase (2.7.1.1|2.7.1.8)
   ATP(4-) + D-glucosamine(1+) → ADP(3-) + alpha-D-glucosamine 6-phosphate + H+  (cytosol)
   Genes: XP_002554259.1 or XP_002555058.1

3. acetyl-CoA:D-glucosamine-6-phosphate N-acetyltransferase (2.3.1.4)
   acetyl-CoA(4-) + alpha-D-glucosamine 6-phosphate ⇌ N-acetyl-D-glucosamine 6-phosphate + coenzyme A(4-) + H+  (cytosol)
   Genes: XP_002551586.1

4. N-Acetyl-D-glucosamine 1-phosphate 1.6-phosphomutase (5.4.2.3)
   N-acetyl-D-glucosamine 6-phosphate ⇌ N-acetyl-alpha-D-glucosamine 1-phosphate(2-)  (cytosol)
   Genes: XP_002552715.1

5. UTP:N-acetyl-D-glucosamine-1-phosphate uridylyltransferase (2.7.7.23)
   N-acetyl-alpha-D-glucosamine 1-phosphate(2-) + H+ + UTP(4-) → diphosphate(3-) + UDP-N-acetyl-alpha-D-glucosamine(2-)  (cytosol)
   Genes: XP_002554634.1

6. UDP-N-acetyl-D-glucosamine:chitin 4-beta-N-acetylglucosaminyl-transferase (2.4.1.16)
   UDP-N-acetyl-alpha-D-glucosamine(2-) → Chitin monomer + H+ + UDP(3-)  (cytosol)
   Genes: XP_002551541.1

7. Chitin amidohydrolase (3.5.1.41)
   Chitin monomer + H2O → acetate + chitosan + H+  (cytosol)
   Genes: XP_002552237.1 or XP_002552433.1

Genes: XP_002554500.1, XP_002555361.1, XP_002551586.1, XP_002551541.1, XP_002554634.1, XP_002552237.1, XP_002552433.1, XP_002552715.1, XP_002554259.1, XP_002555058.1

Subsystem: Amino sugar and nucleotide sugar metabolism